Pathway: Metabolic pathways - Brucella melitensis ATCC 23457 (part 4 of 8)
KEGG pathway bmi01100
Organism: Brucella melitensis ATCC 23457 (Prokaryotes > Bacteria > Alphaproteobacteria > Brucella)
The steps and any description are KEGG's general ones. This genome's genes are matched to them by orthology.

[Cobalamin biosynthesis, aerobic, uroporphyrinogen III => precorrin 2 => cobyrinate a,c-diamide (module M00925, partly present)]
Step 4: Precorrin 3B <=> Precorrin 4. S-Adenosyl-L-methionine + Precorrin 3B <=> S-Adenosyl-L-homocysteine + Precorrin 4 (R05180, EC 2.1.1.131). Catalysed by precorrin-3B C17-methyltransferase / cobalt-factor III methyltransferase: BMEA_A1348; cobalt-precorrin 5A hydrolase / cobalt-factor III methyltransferase / precorrin-3B C17-methyltransferase: cobJ.
Step 5: Precorrin 4 <=> Precorrin 5. S-Adenosyl-L-methionine + Precorrin 4 <=> S-Adenosyl-L-homocysteine + Precorrin 5 (R05181, EC 2.1.1.133). Catalysed by precorrin-4/cobalt-precorrin-4 C11-methyltransferase: cobM.
Step 6: Precorrin 5 <=> Precorrin 6X. Reaction R05219. No gene is listed for this step.
Step 7: Precorrin 6X <=> Precorrin 6Y. Precorrin 6Y + NADP+ <=> Precorrin 6X + NADPH + H+ (R05150, EC 1.3.1.54). Catalysed by precorrin-6A/cobalt-precorrin-6A reductase: BMEA_A1346.
Step 8: Precorrin 6Y <=> Precorrin 8X. 2 S-Adenosyl-L-methionine + Precorrin 6Y <=> 2 S-Adenosyl-L-homocysteine + Precorrin 8X + CO2 (R05149, EC 2.1.1.132). Catalysed by precorrin-6B C5,15-methyltransferase / cobalt-precorrin-6B C5,C15-methyltransferase: cbiE.
Step 9: Precorrin 8X <=> Hydrogenobyrinate (R05177, EC 5.4.99.61). Catalysed by precorrin-8X/cobalt-precorrin-8 methylmutase: BMEA_A1334.
Step 10: Hydrogenobyrinate <=> Hydrogenobyrinate a,c diamide. Hydrogenobyrinate + 2 L-Glutamine + 2 ATP + 2 H2O <=> Hydrogenobyrinate a,c diamide + 2 Orthophosphate + 2 L-Glutamate + 2 ADP (R05224, EC 6.3.5.9). Catalysed by cobyrinic acid a,c-diamide synthase: cobB.
Step 11: Hydrogenobyrinate a,c diamide <=> Cob(II)yrinate a,c diamide. Hydrogenobyrinate a,c diamide + Cobalt ion + ATP + H2O <=> Cob(II)yrinate a,c diamide + Orthophosphate + ADP + H+ (R05227, EC 6.6.1.2). Catalysed by cobaltochelatase CobN: cobN (BMEA_A1353); cobaltochelatase CobS: BMEA_A2082; cobaltochelatase CobT: BMEA_A2081.

[KDO2-lipid A biosynthesis, Raetz pathway, LpxL-LpxM type (module M00060, partly present)]
Step 1: UDP-N-acetyl-alpha-D-glucosamine <=> UDP-3-O-(3-hydroxytetradecanoyl)-N-acetylglucosamine. (3R)-3-Hydroxytetradecanoyl-[acyl-carrier protein] + UDP-N-acetyl-alpha-D-glucosamine <=> Acyl-carrier protein + UDP-3-O-(3-hydroxytetradecanoyl)-N-acetylglucosamine (R04567, EC 2.3.1.129). Catalysed by UDP-N-acetylglucosamine acyltransferase: lpxA (BMEA_A1195).
Step 2: UDP-3-O-(3-hydroxytetradecanoyl)-N-acetylglucosamine <=> UDP-3-O-(3-hydroxytetradecanoyl)-D-glucosamine. UDP-3-O-(3-hydroxytetradecanoyl)-N-acetylglucosamine + H2O <=> UDP-3-O-(3-hydroxytetradecanoyl)-D-glucosamine + Acetate (R04587, EC 3.5.1.108). Catalysed by UDP-3-O-[3-hydroxymyristoyl] N-acetylglucosamine deacetylase: lpxC (BMEA_A1472).
Step 3: UDP-3-O-(3-hydroxytetradecanoyl)-D-glucosamine <=> UDP-2,3-bis(3-hydroxytetradecanoyl)glucosamine. UDP-3-O-(3-hydroxytetradecanoyl)-D-glucosamine + (3R)-3-Hydroxytetradecanoyl-[acyl-carrier protein] <=> UDP-2,3-bis(3-hydroxytetradecanoyl)glucosamine + Acyl-carrier protein (R04550, EC 2.3.1.191). Catalysed by UDP-3-O-[3-hydroxymyristoyl] glucosamine N-acyltransferase: lpxD (BMEA_A1197).
Step 4: UDP-2,3-bis(3-hydroxytetradecanoyl)glucosamine <=> Lipid X. UDP-2,3-bis(3-hydroxytetradecanoyl)glucosamine + H2O <=> UMP + Lipid X (R04549, EC 3.6.1.54). Catalysed by UDP-2,3-diacylglucosamine hydrolase: BMEA_A1194.
Step 5: UDP-2,3-bis(3-hydroxytetradecanoyl)glucosamine + Lipid X <=> Lipid A disaccharide. UDP-2,3-bis(3-hydroxytetradecanoyl)glucosamine + Lipid X <=> UDP + Lipid A disaccharide (R04606, EC 2.4.1.182). Catalysed by lipid-A-disaccharide synthase: lpxB (BMEA_A1193).
Step 6: Lipid A disaccharide <=> 2,3,2'3'-Tetrakis(3-hydroxytetradecanoyl)-D-glucosaminyl-1,6-beta-D-glucosamine 1,4'-bisphosphate. ATP + Lipid A disaccharide <=> ADP + 2,3,2'3'-Tetrakis(3-hydroxytetradecanoyl)-D-glucosaminyl-1,6-beta-D-glucosamine 1,4'-bisphosphate (R04657, EC 2.7.1.130). Catalysed by tetraacyldisaccharide 4'-kinase: lpxK (BMEA_B0216).
Step 7: 2,3,2'3'-Tetrakis(3-hydroxytetradecanoyl)-D-glucosaminyl-1,6-beta-D-glucosamine 1,4'-bisphosphate <=> 3-Deoxy-D-manno-octulosonyl-lipid IV(A). 2,3,2'3'-Tetrakis(3-hydroxytetradecanoyl)-D-glucosaminyl-1,6-beta-D-glucosamine 1,4'-bisphosphate + CMP-3-deoxy-D-manno-octulosonate <=> 3-Deoxy-D-manno-octulosonyl-lipid IV(A) + CMP (R04658, EC 2.4.99.12). Catalysed by 3-deoxy-D-manno-octulosonic-acid transferase: BMEA_B0215.
Step 8: 3-Deoxy-D-manno-octulosonyl-lipid IV(A) <=> KDO2-lipid IVA. 3-Deoxy-D-manno-octulosonyl-lipid IV(A) + CMP-3-deoxy-D-manno-octulosonate <=> KDO2-lipid IVA + CMP (R05074, EC 2.4.99.13). Catalysed by 3-deoxy-D-manno-octulosonic-acid transferase: BMEA_B0215.
Step 9: KDO2-lipid IVA <=> Lauroyl-KDO2-lipid IV(A). Dodecanoyl-[acyl-carrier protein] + KDO2-lipid IVA <=> Lauroyl-KDO2-lipid IV(A) + Acyl-carrier protein (R05146, EC 2.3.1.241). Catalysed by Kdo2-lipid IVA lauroyltransferase/acyltransferase: BMEA_A0889.
Step 10: Lauroyl-KDO2-lipid IV(A) <=> KDO2-lipid A. Reaction R05075. No gene is listed for this step.

[Cobalamin biosynthesis, cobyrinate a,c-diamide => cobalamin (module M00122, partly present)]
Step 1: Cob(II)yrinate a,c diamide <=> Adenosyl cobyrinate a,c diamide. 2 ATP + 2 Cob(II)yrinate a,c diamide + [Reduced NADPH---hemoprotein reductase] <=> 2 Triphosphate + 2 Adenosyl cobyrinate a,c diamide + [Oxidized NADPH---hemoprotein reductase] (R12184, EC 2.5.1.17). Catalysed by cob(I)alamin adenosyltransferase: BMEA_A2032; cob(I)alamin adenosyltransferase: cobO (BMEA_A1352).
Step 2: Adenosyl cobyrinate a,c diamide <=> Adenosyl cobyrinate hexaamide. Adenosyl cobyrinate a,c diamide + 4 L-Glutamine + 4 ATP + 4 H2O <=> Adenosyl cobyrinate hexaamide + 4 L-Glutamate + 4 Orthophosphate + 4 ADP (R05225, EC 6.3.5.10). Catalysed by adenosylcobyric acid synthase: cobQ (BMEA_A1359).
Step 3: Adenosyl cobyrinate hexaamide <=> Adenosyl cobinamide. ATP + Adenosyl cobyrinate hexaamide + (R)-1-Aminopropan-2-ol <=> ADP + Orthophosphate + Adenosyl cobinamide (R07302, EC 6.3.1.10). Catalysed by cobalamin biosynthesis protein CobC: BMEA_A1342; adenosylcobinamide-phosphate synthase: BMEA_A1341.
Step 4: Adenosyl cobinamide <=> Adenosyl cobinamide phosphate. Adenosyl cobinamide + ATP <=> Adenosyl cobinamide phosphate + ADP (R05221, EC 2.7.1.156). Catalysed by adenosylcobinamide kinase / adenosylcobinamide-phosphate guanylyltransferase: BMEA_A1355. Alternatively: Adenosyl cobinamide + GTP <=> Adenosyl cobinamide phosphate + GDP (R06558, EC 2.7.1.156). Catalysed by adenosylcobinamide kinase / adenosylcobinamide-phosphate guanylyltransferase: BMEA_A1355.
  Alternative to steps 3-4: Adenosyl cobyrinate hexaamide <=> Adenosyl cobinamide phosphate. Adenosyl cobyrinate hexaamide + D-1-Aminopropan-2-ol O-phosphate + ATP <=> Adenosyl cobinamide phosphate + ADP + Orthophosphate (R06529, EC 6.3.1.10). Catalysed by cobalamin biosynthesis protein CobC: BMEA_A1342; adenosylcobinamide-phosphate synthase: BMEA_A1341.
Step 5: Adenosyl cobinamide phosphate <=> Adenosine-GDP-cobinamide. Adenosyl cobinamide phosphate + GTP <=> Adenosine-GDP-cobinamide + Diphosphate (R05222, EC 2.7.7.62). Catalysed by adenosylcobinamide kinase / adenosylcobinamide-phosphate guanylyltransferase: BMEA_A1355.
Step 6: New starting compound: Dimethylbenzimidazole <=> N1-(5-Phospho-alpha-D-ribosyl)-5,6-dimethylbenzimidazole. Nicotinate D-ribonucleotide + Dimethylbenzimidazole <=> Nicotinate + N1-(5-Phospho-alpha-D-ribosyl)-5,6-dimethylbenzimidazole + H+ (R04148, EC 2.4.2.21). Catalysed by nicotinate-nucleotide--dimethylbenzimidazole phosphoribosyltransferase: cobT (BMEA_A0905).
Step 7: N1-(5-Phospho-alpha-D-ribosyl)-5,6-dimethylbenzimidazole <=> alpha-Ribazole. Reaction R04594. No gene is listed for this step.
Step 8: Adenosine-GDP-cobinamide + alpha-Ribazole <=> Cobamide coenzyme. Cobamide coenzyme + GMP <=> Adenosine-GDP-cobinamide + alpha-Ribazole (R05223, EC 2.7.8.26). Catalysed by adenosylcobinamide-GDP ribazoletransferase: cobS (BMEA_A0904).

[Riboflavin biosynthesis, plants and bacteria, GTP => riboflavin/FMN/FAD (module M00125, partly present)]
Step 1: GTP <=> 2,5-Diamino-6-(5-phospho-D-ribosylamino)pyrimidin-4(3H)-one. GTP + 4 H2O <=> Formate + 2,5-Diamino-6-(5-phospho-D-ribosylamino)pyrimidin-4(3H)-one + 2 Orthophosphate (R00425, EC 3.5.4.25). Catalysed by 3,4-dihydroxy 2-butanone 4-phosphate synthase / GTP cyclohydrolase II: ribB (BMEA_A0462).
Step 2: 2,5-Diamino-6-(5-phospho-D-ribosylamino)pyrimidin-4(3H)-one <=> 5-Amino-6-(5'-phosphoribosylamino)uracil. 2,5-Diamino-6-(5-phospho-D-ribosylamino)pyrimidin-4(3H)-one + H2O <=> 5-Amino-6-(5'-phosphoribosylamino)uracil + Ammonia (R03459, EC 3.5.4.26). Catalysed by diaminohydroxyphosphoribosylaminopyrimidine deaminase / 5-amino-6-(5-phosphoribosylamino)uracil reductase: ribD (BMEA_A0806).
Step 3: 5-Amino-6-(5'-phosphoribosylamino)uracil <=> 5-Amino-6-(5'-phospho-D-ribitylamino)uracil. 5-Amino-6-(5'-phospho-D-ribitylamino)uracil + NADP+ <=> 5-Amino-6-(5'-phosphoribosylamino)uracil + NADPH + H+ (R03458, EC 1.1.1.193). Catalysed by diaminohydroxyphosphoribosylaminopyrimidine deaminase / 5-amino-6-(5-phosphoribosylamino)uracil reductase: ribD.
Step 4: 5-Amino-6-(5'-phospho-D-ribitylamino)uracil <=> 5-Amino-6-(1-D-ribitylamino)uracil. Reaction R07280. No gene is listed for this step.
Step 5: New starting compound: D-Ribulose 5-phosphate <=> L-3,4-Dihydroxybutan-2-one 4-phosphate. D-Ribulose 5-phosphate <=> L-3,4-Dihydroxybutan-2-one 4-phosphate + Formate (R07281, EC 4.1.99.12). Catalysed by 3,4-dihydroxy 2-butanone 4-phosphate synthase / GTP cyclohydrolase II: ribB.
Step 6: 5-Amino-6-(1-D-ribitylamino)uracil + L-3,4-Dihydroxybutan-2-one 4-phosphate <=> 6,7-Dimethyl-8-(D-ribityl)lumazine. 5-Amino-6-(1-D-ribitylamino)uracil + L-3,4-Dihydroxybutan-2-one 4-phosphate <=> 6,7-Dimethyl-8-(D-ribityl)lumazine + 2 H2O + Orthophosphate (R04457, EC 2.5.1.78). Catalysed by 6,7-dimethyl-8-ribityllumazine synthase: ribH (BMEA_A0808), BMEA_B0667.
Step 7: 6,7-Dimethyl-8-(D-ribityl)lumazine <=> Riboflavin. 2 6,7-Dimethyl-8-(D-ribityl)lumazine <=> Riboflavin + 5-Amino-6-(1-D-ribitylamino)uracil (R00066, EC 2.5.1.9). Catalysed by riboflavin synthase: ribE (BMEA_A0807).
Step 8: Riboflavin <=> FMN. ATP + Riboflavin <=> ADP + FMN (R00549, EC 2.7.1.26). Catalysed by riboflavin kinase / FMN adenylyltransferase: ribF (BMEA_B0200).
Step 9: FMN <=> FAD. ATP + FMN <=> Diphosphate + FAD (R00161, EC 2.7.7.2). Catalysed by riboflavin kinase / FMN adenylyltransferase: ribF.

[Leucine degradation, leucine => acetoacetate + acetyl-CoA (module M00036, partly present)]
Step 1: L-Leucine <=> 4-Methyl-2-oxopentanoate. L-Leucine + 2-Oxoglutarate <=> 4-Methyl-2-oxopentanoate + L-Glutamate (R01090, EC 2.6.1.42). Catalysed by branched-chain amino acid aminotransferase: BMEA_B0640.
Step 2: 4-Methyl-2-oxopentanoate + Enzyme N6-(lipoyl)lysine => [Dihydrolipoyllysine-residue (2-methylpropanoyl)transferase] S-(3-methylbutanoyl)dihydrolipoyllysine. 4-Methyl-2-oxopentanoate + Thiamin diphosphate <=> 3-Methyl-1-hydroxybutyl-ThPP + CO2 (R07601, EC 1.2.4.4). Catalysed by 2-oxoisovalerate dehydrogenase E1 component subunit alpha: BMEA_B0497; 2-oxoisovalerate dehydrogenase E1 component subunit beta: BMEA_B0498; 2-oxoisovalerate dehydrogenase E1 component: BMEA_B1091. Then: 3-Methyl-1-hydroxybutyl-ThPP + Enzyme N6-(lipoyl)lysine <=> [Dihydrolipoyllysine-residue (2-methylpropanoyl)transferase] S-(3-methylbutanoyl)dihydrolipoyllysine + Thiamin diphosphate (R07602, EC 1.2.4.4). Catalysed by 2-oxoisovalerate dehydrogenase E1 component subunit alpha: BMEA_B0497; 2-oxoisovalerate dehydrogenase E1 component subunit beta: BMEA_B0498; 2-oxoisovalerate dehydrogenase E1 component: BMEA_B1091.
Step 3: [Dihydrolipoyllysine-residue (2-methylpropanoyl)transferase] S-(3-methylbutanoyl)dihydrolipoyllysine <=> 3-Methylbutanoyl-CoA + Enzyme N6-(dihydrolipoyl)lysine. 3-Methylbutanoyl-CoA + Enzyme N6-(dihydrolipoyl)lysine <=> CoA + [Dihydrolipoyllysine-residue (2-methylpropanoyl)transferase] S-(3-methylbutanoyl)dihydrolipoyllysine (R04097, EC 2.3.1.168). Catalysed by 2-oxoisovalerate dehydrogenase E2 component (dihydrolipoyl transacylase): BMEA_B0499.
Step 4: Enzyme N6-(dihydrolipoyl)lysine <=> Enzyme N6-(lipoyl)lysine. Reaction R07618 (lpdA), as in step 6 of module M00009.
Step 5: From the product of step 3: 3-Methylbutanoyl-CoA <=> 3-Methylcrotonyl-CoA. 3-Methylbutanoyl-CoA + FAD <=> 3-Methylcrotonyl-CoA + FADH2 (R04095, EC 1.3.8.4, 1.3.8.7). Catalysed by acyl-CoA dehydrogenase: BMEA_B0778; isovaleryl-CoA dehydrogenase: BMEA_A0020.
Step 6: 3-Methylcrotonyl-CoA <=> 3-Methylglutaconyl-CoA. ATP + 3-Methylcrotonyl-CoA + HCO3- <=> ADP + Orthophosphate + 3-Methylglutaconyl-CoA (R04138, EC 6.4.1.4). Catalysed by 3-methylcrotonyl-CoA carboxylase alpha subunit: BMEA_A0018; 3-methylcrotonyl-CoA carboxylase beta subunit: BMEA_A0019.
Step 7: 3-Methylglutaconyl-CoA <=> (S)-3-Hydroxy-3-methylglutaryl-CoA. Reaction R02085. No gene is listed for this step.
Step 8: (S)-3-Hydroxy-3-methylglutaryl-CoA <=> Acetoacetate. (S)-3-Hydroxy-3-methylglutaryl-CoA <=> Acetyl-CoA + Acetoacetate (R01360, EC 4.1.3.4). Catalysed by hydroxymethylglutaryl-CoA lyase: BMEA_A0017.

[Methionine biosynthesis, aspartate => homoserine => methionine (module M00017, partly present)]
Step 1: L-Aspartate <=> 4-Phospho-L-aspartate. Reaction R00480 (BMEA_A1925), as in step 1 of module M00016.
Step 2: 4-Phospho-L-aspartate <=> L-Aspartate 4-semialdehyde. Reaction R02291 (asd), as in step 2 of module M00016.
Step 3: L-Aspartate 4-semialdehyde <=> L-Homoserine. Reaction R01773 (BMEA_A1320), as in step 3 of module M00018. Alternatively: Reaction R01775 (BMEA_A1320), as in step 3 of module M00018.
Step 4: L-Homoserine <=> O-Succinyl-L-homoserine. Succinyl-CoA + L-Homoserine <=> CoA + O-Succinyl-L-homoserine (R01777, EC 2.3.1.46). Catalysed by homoserine O-succinyltransferase/O-acetyltransferase: metA (BMEA_B0463).
Step 5: O-Succinyl-L-homoserine <=> L-Cystathionine. Reaction R03260. No gene is listed for this step.
Step 6: From the product of step 3: L-Homoserine <=> O-Phospho-L-homoserine. Reaction R01771 (thrB), as in step 4 of module M00018.
Step 7: O-Phospho-L-homoserine <=> L-Cystathionine. Reaction R13363. No gene is listed for this step.
Step 8: L-Cystathionine <=> L-Homocysteine. L-Cystathionine + H2O <=> L-Homocysteine + Ammonia + Pyruvate (R01286, EC 4.4.1.13). Catalysed by cysteine-S-conjugate beta-lyase: metC (BMEA_A0779).
Step 9: L-Homocysteine <=> L-Methionine. 5-Methyltetrahydrofolate + L-Homocysteine <=> Tetrahydrofolate + L-Methionine (R00946, EC 2.1.1.13). Catalysed by 5-methyltetrahydrofolate--homocysteine methyltransferase: metH (BMEA_A0196).

[Pimeloyl-ACP biosynthesis, BioC-BioH pathway, malonyl-ACP => pimeloyl-ACP (module M00572, partly present)]
Step 1: Malonyl-[acyl-carrier protein] <=> Malonyl-[acp] methyl ester. Reaction R09543. No gene is listed for this step.
Step 2: Malonyl-[acp] methyl ester <=> 3-Ketoglutaryl-[acp] methyl ester. Malonyl-[acp] methyl ester + Malonyl-[acyl-carrier protein] <=> 3-Ketoglutaryl-[acp] methyl ester + CO2 + Acyl-carrier protein (R10115, EC 2.3.1.179, 2.3.1.41). Catalysed by 3-oxoacyl-[acyl-carrier-protein] synthase I: BMEA_A2232; 3-oxoacyl-[acyl-carrier-protein] synthase II: fabF, BMEA_A0891, BMEA_A0892.
Step 3: 3-Ketoglutaryl-[acp] methyl ester <=> 3-Hydroxyglutaryl-[acp] methyl ester. 3-Ketoglutaryl-[acp] methyl ester + NADPH + H+ <=> 3-Hydroxyglutaryl-[acp] methyl ester + NADP+ (R10116, EC 1.1.1.100). Catalysed by 3-oxoacyl-[acyl-carrier protein] reductase: fabG, BMEA_B0032, BMEA_B0375, BMEA_B0755, BMEA_B0998.
Step 4: 3-Hydroxyglutaryl-[acp] methyl ester <=> Enoylglutaryl-[acp] methyl ester. 3-Hydroxyglutaryl-[acp] methyl ester <=> Enoylglutaryl-[acp] methyl ester + H2O (R10117, EC 4.2.1.59). Catalysed by 3-hydroxyacyl-[acyl-carrier-protein] dehydratase: fabZ.
Step 5: Enoylglutaryl-[acp] methyl ester <=> Glutaryl-[acp] methyl ester. Enoylglutaryl-[acp] methyl ester + NADPH + H+ <=> Glutaryl-[acp] methyl ester + NADP+ (R10118, EC 1.3.1.10). Catalysed by enoyl-[acyl-carrier protein] reductase I: BMEA_A0451, BMEA_A2231.
Step 6: Glutaryl-[acp] methyl ester <=> 3-Ketopimeloyl-[acp] methyl ester. Glutaryl-[acp] methyl ester + Malonyl-[acyl-carrier protein] <=> 3-Ketopimeloyl-[acp] methyl ester + CO2 + Acyl-carrier protein (R10119, EC 2.3.1.179, 2.3.1.41). Catalysed by 3-oxoacyl-[acyl-carrier-protein] synthase I: BMEA_A2232; 3-oxoacyl-[acyl-carrier-protein] synthase II: fabF, BMEA_A0891, BMEA_A0892.
Step 7: 3-Ketopimeloyl-[acp] methyl ester <=> 3-Hydroxypimeloyl-[acp] methyl ester. 3-Ketopimeloyl-[acp] methyl ester + NADPH + H+ <=> 3-Hydroxypimeloyl-[acp] methyl ester + NADP+ (R10120, EC 1.1.1.100). Catalysed by 3-oxoacyl-[acyl-carrier protein] reductase: fabG, BMEA_B0032, BMEA_B0375, BMEA_B0755, BMEA_B0998.
Step 8: 3-Hydroxypimeloyl-[acp] methyl ester <=> Enoylpimeloyl-[acp] methyl ester. 3-Hydroxypimeloyl-[acp] methyl ester <=> Enoylpimeloyl-[acp] methyl ester + H2O (R10121, EC 4.2.1.59). Catalysed by 3-hydroxyacyl-[acyl-carrier-protein] dehydratase: fabZ.
Step 9: Enoylpimeloyl-[acp] methyl ester <=> Pimeloyl-[acyl-carrier protein] methyl ester. Enoylpimeloyl-[acp] methyl ester + NADPH + H+ <=> Pimeloyl-[acyl-carrier protein] methyl ester + NADP+ (R10122, EC 1.3.1.10). Catalysed by enoyl-[acyl-carrier protein] reductase I: BMEA_A0451, BMEA_A2231.
Step 10: Pimeloyl-[acyl-carrier protein] methyl ester <=> Pimeloyl-[acyl-carrier protein]. Reaction R09725. No gene is listed for this step.

[C5 isoprenoid biosynthesis, non-mevalonate pathway (module M00096, partly present)]
Step 1: D-Glyceraldehyde 3-phosphate + Pyruvate <=> 1-Deoxy-D-xylulose 5-phosphate. Pyruvate + D-Glyceraldehyde 3-phosphate <=> 1-Deoxy-D-xylulose 5-phosphate + CO2 (R05636, EC 2.2.1.7). Catalysed by 1-deoxy-D-xylulose-5-phosphate synthase: dxs (BMEA_A0469).
Step 2: 1-Deoxy-D-xylulose 5-phosphate <=> 2-C-Methyl-D-erythritol 4-phosphate. Reaction R05688. No gene is listed for this step.
Step 3: 2-C-Methyl-D-erythritol 4-phosphate <=> 4-(Cytidine 5'-diphospho)-2-C-methyl-D-erythritol. 2-C-Methyl-D-erythritol 4-phosphate + CTP <=> 4-(Cytidine 5'-diphospho)-2-C-methyl-D-erythritol + Diphosphate (R05633, EC 2.7.7.60). Catalysed by 2-C-methyl-D-erythritol 4-phosphate cytidylyltransferase / 2-C-methyl-D-erythritol 2,4-cyclodiphosphate synthase: ispF (BMEA_A1165).
Step 4: 4-(Cytidine 5'-diphospho)-2-C-methyl-D-erythritol <=> 2-Phospho-4-(cytidine 5'-diphospho)-2-C-methyl-D-erythritol. 4-(Cytidine 5'-diphospho)-2-C-methyl-D-erythritol + ATP <=> 2-Phospho-4-(cytidine 5'-diphospho)-2-C-methyl-D-erythritol + ADP (R05634, EC 2.7.1.148). Catalysed by 4-diphosphocytidyl-2-C-methyl-D-erythritol kinase: ispE (BMEA_A0426).
Step 5: 2-Phospho-4-(cytidine 5'-diphospho)-2-C-methyl-D-erythritol <=> 2-C-Methyl-D-erythritol 2,4-cyclodiphosphate. 2-Phospho-4-(cytidine 5'-diphospho)-2-C-methyl-D-erythritol <=> 2-C-Methyl-D-erythritol 2,4-cyclodiphosphate + CMP (R05637, EC 4.6.1.12). Catalysed by 2-C-methyl-D-erythritol 4-phosphate cytidylyltransferase / 2-C-methyl-D-erythritol 2,4-cyclodiphosphate synthase: ispF.
Step 6: 2-C-Methyl-D-erythritol 2,4-cyclodiphosphate <=> 1-Hydroxy-2-methyl-2-butenyl 4-diphosphate. 2-C-Methyl-D-erythritol 2,4-cyclodiphosphate + 2 Reduced ferredoxin <=> 1-Hydroxy-2-methyl-2-butenyl 4-diphosphate + H2O + 2 Oxidized ferredoxin (R08689, EC 1.17.7.1). Catalysed by (E)-4-hydroxy-3-methylbut-2-enyl-diphosphate synthase: ispG (BMEA_A1828). Alternatively: 1-Hydroxy-2-methyl-2-butenyl 4-diphosphate + H2O + Oxidized flavodoxin <=> 2-C-Methyl-D-erythritol 2,4-cyclodiphosphate + Reduced flavodoxin (R10859, EC 1.17.7.3). Catalysed by (E)-4-hydroxy-3-methylbut-2-enyl-diphosphate synthase: ispG.
Step 7: 1-Hydroxy-2-methyl-2-butenyl 4-diphosphate <=> Isopentenyl diphosphate. 1-Hydroxy-2-methyl-2-butenyl 4-diphosphate + 2 Reduced ferredoxin + 2 H+ <=> Isopentenyl diphosphate + 2 Oxidized ferredoxin + H2O (R05884, EC 1.17.7.4). Catalysed by 4-hydroxy-3-methylbut-2-en-1-yl diphosphate reductase: ispH (BMEA_A0511).
Step 8: Isopentenyl diphosphate <=> Dimethylallyl diphosphate. Reaction R01123. No gene is listed for this step.

[Ubiquinone biosynthesis, O2-independent, prokaryotes, chorismate (+ polyprenyl-PP) => ubiquinol (module M00989, partly present)]
Step 1: Chorismate <=> 4-Hydroxybenzoate. Reaction R01302. No gene is listed for this step.
Step 2: 4-Hydroxybenzoate + all-trans-Polyprenyl diphosphate <=> 4-Hydroxy-3-polyprenylbenzoate. all-trans-Polyprenyl diphosphate + 4-Hydroxybenzoate <=> 4-Hydroxy-3-polyprenylbenzoate + Diphosphate (R05000, EC 2.5.1.39). Catalysed by 4-hydroxybenzoate polyprenyltransferase: ubiA (BMEA_A0446).
Step 3: 4-Hydroxy-3-polyprenylbenzoate <=> 2-Polyprenylphenol. 2-Polyprenylphenol + CO2 <=> 4-Hydroxy-3-polyprenylbenzoate (R04985, EC 4.1.1.98). Catalysed by 4-hydroxy-3-polyprenylbenzoate decarboxylase: ubiD (BMEA_B0293); flavin prenyltransferase: BMEA_B0294.
Step 4: 2-Polyprenylphenol <=> 2-Polyprenyl-6-hydroxyphenol. 2-Polyprenylphenol + Prephenate + Acceptor <=> 2-Polyprenyl-6-hydroxyphenol + Phenylpyruvate + CO2 + Reduced acceptor (R13439, EC 1.97.1.15). Catalysed by 2-(all-trans-polyprenyl)phenol 6-hydroxylase (prephenate) UbiU: BMEA_B0291; 2-(all-trans-polyprenyl)phenol 6-hydroxylase (prephenate) UbiV: BMEA_B0290.
Step 5: 2-Polyprenyl-6-hydroxyphenol <=> 2-Polyprenyl-6-methoxyphenol. 2-Polyprenyl-6-hydroxyphenol + S-Adenosyl-L-methionine <=> 2-Polyprenyl-6-methoxyphenol + S-Adenosyl-L-homocysteine (R08769, EC 2.1.1.222). Catalysed by 2-polyprenyl-6-hydroxyphenyl methylase / 3-demethylubiquinone-9 3-methyltransferase: ubiG (BMEA_A1926).
Step 6: 2-Polyprenyl-6-methoxyphenol <=> 2-Methoxy-6-all-trans-polyprenyl-1,4-benzoquinol. 2-Polyprenyl-6-methoxyphenol + Prephenate + Acceptor <=> 2-Methoxy-6-all-trans-polyprenyl-1,4-benzoquinol + Phenylpyruvate + CO2 + Reduced acceptor (R13440, EC 1.97.1.15). Catalysed by 2-(all-trans-polyprenyl)phenol 6-hydroxylase (prephenate) UbiU: BMEA_B0291; 2-(all-trans-polyprenyl)phenol 6-hydroxylase (prephenate) UbiV: BMEA_B0290.
Step 7: 2-Methoxy-6-all-trans-polyprenyl-1,4-benzoquinol <=> 5-Methoxy-2-methyl-3-(all-trans-polyprenyl)benzene-1,4-diol. S-Adenosyl-L-methionine + 2-Methoxy-6-all-trans-polyprenyl-1,4-benzoquinol <=> S-Adenosyl-L-homocysteine + 5-Methoxy-2-methyl-3-(all-trans-polyprenyl)benzene-1,4-diol (R09737, EC 2.1.1.201). Catalysed by demethylmenaquinone methyltransferase / 2-methoxy-6-polyprenyl-1,4-benzoquinol methylase: BMEA_B1053.
Step 8: 5-Methoxy-2-methyl-3-(all-trans-polyprenyl)benzene-1,4-diol <=> 3-Demethylubiquinol. 5-Methoxy-2-methyl-3-(all-trans-polyprenyl)benzene-1,4-diol + Prephenate + Acceptor <=> 3-Demethylubiquinol + Phenylpyruvate + CO2 + Reduced acceptor (R13441, EC 1.97.1.15). Catalysed by 2-(all-trans-polyprenyl)phenol 6-hydroxylase (prephenate) UbiU: BMEA_B0291; 2-(all-trans-polyprenyl)phenol 6-hydroxylase (prephenate) UbiV: BMEA_B0290.
Step 9: 3-Demethylubiquinol <=> Ubiquinol. S-Adenosyl-L-methionine + 3-Demethylubiquinol <=> S-Adenosyl-L-homocysteine + Ubiquinol (R12657, EC 2.1.1.64). Catalysed by 2-polyprenyl-6-hydroxyphenyl methylase / 3-demethylubiquinone-9 3-methyltransferase: ubiG.

[De novo pyrimidine biosynthesis, glutamine (+ PRPP) => UMP (module M00051, partly present)]
Step 1: L-Glutamine <=> Carbamoyl phosphate. 2 ATP + L-Glutamine + HCO3- + H2O <=> 2 ADP + Orthophosphate + L-Glutamate + Carbamoyl phosphate (R00575, EC 6.3.5.5). Catalysed by carbamoyl-phosphate synthase large subunit: carB (BMEA_A1541); carbamoyl-phosphate synthase small subunit: carA (BMEA_A1536).
Step 2: Carbamoyl phosphate <=> N-Carbamoyl-L-aspartate. Carbamoyl phosphate + L-Aspartate <=> Orthophosphate + N-Carbamoyl-L-aspartate (R01397, EC 2.1.3.2). Catalysed by aspartate carbamoyltransferase catalytic subunit: pyrB (BMEA_B0574).
Step 3: N-Carbamoyl-L-aspartate <=> (S)-Dihydroorotate. (S)-Dihydroorotate + H2O <=> N-Carbamoyl-L-aspartate (R01993, EC 3.5.2.3). Catalysed by dihydroorotase: pyrC (BMEA_A0705), pyrC (BMEA_B0575).
Step 4: (S)-Dihydroorotate <=> Orotate. (S)-Dihydroorotate + Quinone <=> Orotate + Hydroquinone (R01868, EC 1.3.5.2). Catalysed by dihydroorotate dehydrogenase: pyrD (BMEA_A0348).
Step 5: Orotate + 5-Phospho-alpha-D-ribose 1-diphosphate <=> Orotidine 5'-phosphate. Orotidine 5'-phosphate + Diphosphate <=> Orotate + 5-Phospho-alpha-D-ribose 1-diphosphate (R01870, EC 2.4.2.10). Catalysed by orotate phosphoribosyltransferase: pyrE (BMEA_A0690).
Step 6: Orotidine 5'-phosphate <=> UMP. Orotidine 5'-phosphate <=> UMP + CO2 (R00965, EC 4.1.1.23). Catalysed by orotidine-5'-phosphate decarboxylase: pyrF (BMEA_A2190).

[Pyridoxal phosphate biosynthesis, erythrose-4P => pyridoxal-P (module M00124, partly present)]
Step 1: D-Erythrose 4-phosphate <=> 4-Phospho-D-erythronate. Reaction R01825. No gene is listed for this step.
Step 2: 4-Phospho-D-erythronate <=> 2-Oxo-3-hydroxy-4-phosphobutanoate. Reaction R04210. No gene is listed for this step.
Step 3: 2-Oxo-3-hydroxy-4-phosphobutanoate <=> O-Phospho-4-hydroxy-L-threonine. O-Phospho-4-hydroxy-L-threonine + 2-Oxoglutarate <=> 2-Oxo-3-hydroxy-4-phosphobutanoate + L-Glutamate (R05085, EC 2.6.1.52). Catalysed by phosphoserine aminotransferase: BMEA_A1739.
Step 4: O-Phospho-4-hydroxy-L-threonine <=> 2-Amino-3-oxo-4-phosphonooxybutyrate. O-Phospho-4-hydroxy-L-threonine + NAD+ <=> 2-Amino-3-oxo-4-phosphonooxybutyrate + NADH + H+ (R05681, EC 1.1.1.262). Catalysed by 4-hydroxythreonine-4-phosphate dehydrogenase: pdxA (BMEA_A0719).
Step 5: 2-Amino-3-oxo-4-phosphonooxybutyrate <=> 3-Amino-2-oxopropyl phosphate. 2-Amino-3-oxo-4-phosphonooxybutyrate <=> 3-Amino-2-oxopropyl phosphate + CO2 (R07406, EC 1.1.1.262). Catalysed by 4-hydroxythreonine-4-phosphate dehydrogenase: pdxA.
Step 6: 3-Amino-2-oxopropyl phosphate <=> Pyridoxine phosphate. 3-Amino-2-oxopropyl phosphate + 1-Deoxy-D-xylulose 5-phosphate <=> Pyridoxine phosphate + Orthophosphate + 2 H2O (R05838, EC 2.6.99.2). Catalysed by pyridoxine 5-phosphate synthase: BMEA_A1432.
Step 7: Pyridoxine phosphate <=> Pyridoxal phosphate. Pyridoxine phosphate + Oxygen <=> Hydrogen peroxide + Pyridoxal phosphate (R00278, EC 1.4.3.5). Catalysed by pyridoxamine 5'-phosphate oxidase: pdxH (BMEA_A0447).

[Betaine degradation, bacteria, betaine => pyruvate (module M00975, partly present)]
Step 1: Betaine <=> N,N-Dimethylglycine. Betaine + NADH + H+ + Oxygen <=> N,N-Dimethylglycine + NAD+ + Formaldehyde + H2O (R13016, EC 1.14.13.251). Catalysed by glycine betaine monooxygenase A: BMEA_A1511; glycine betaine monooxygenase B: BMEA_A1512.
Step 2: N,N-Dimethylglycine <=> Sarcosine. Reaction R01564 or R01565 or R13028. No gene is listed for this step.
Step 3: Sarcosine <=> Glycine. Sarcosine + H2O + Oxygen <=> Glycine + Formaldehyde + Hydrogen peroxide (R00610, EC 1.5.3.1). Catalysed by sarcosine oxidase, subunit alpha: BMEA_A0239; sarcosine oxidase, subunit beta: BMEA_A0237; sarcosine oxidase, subunit delta: BMEA_A0238; sarcosine oxidase, subunit gamma: BMEA_A0240. Alternatively: Sarcosine + Tetrahydrofolate + Oxygen <=> Glycine + 5,10-Methylenetetrahydrofolate + Hydrogen peroxide (R12967, EC 1.5.3.24). Catalysed by sarcosine oxidase, subunit alpha: BMEA_A0239; sarcosine oxidase, subunit beta: BMEA_A0237; sarcosine oxidase, subunit delta: BMEA_A0238; sarcosine oxidase, subunit gamma: BMEA_A0240.
Step 4: Glycine <=> L-Serine. 5,10-Methylenetetrahydrofolate + Glycine + H2O <=> Tetrahydrofolate + L-Serine (R00945, EC 2.1.2.1). Catalysed by glycine hydroxymethyltransferase: BMEA_A0804.
Step 5: L-Serine <=> Pyruvate. L-Serine <=> Pyruvate + Ammonia (R00220, EC 4.3.1.17, 4.3.1.19). Catalysed by L-serine dehydratase: sdaA (BMEA_A1220); threonine dehydratase: ilvA (BMEA_A1092).

[Methylcitrate cycle (module M00982, partly present)]
Step 1: Oxaloacetate + Propanoyl-CoA <=> 2-Methylcitrate. Reaction R00931. No gene is listed for this step.
Step 2: 2-Methylcitrate <=> 2-Methyl-trans-aconitate. Reaction R11263. No gene is listed for this step.
Step 3: 2-Methyl-trans-aconitate <=> (Z)-But-2-ene-1,2,3-tricarboxylate. Reaction R11264. No gene is listed for this step.
Step 4: (Z)-But-2-ene-1,2,3-tricarboxylate <=> (2S,3R)-3-Hydroxybutane-1,2,3-tricarboxylate. (2S,3R)-3-Hydroxybutane-1,2,3-tricarboxylate <=> (Z)-But-2-ene-1,2,3-tricarboxylate + H2O (R04425, EC 4.2.1.99). Catalysed by aconitate hydratase A / 2-methylisocitrate dehydratase: acnA.
Step 5: (2S,3R)-3-Hydroxybutane-1,2,3-tricarboxylate <=> Succinate. (2S,3R)-3-Hydroxybutane-1,2,3-tricarboxylate <=> Pyruvate + Succinate (R00409, EC 4.1.3.30). Catalysed by isocitrate/methylisocitrate lyase: aceA.
